Butanoate metabolism in Streptococcus pneumoniae GA17545
Subsystem of AGORA2 Streptococcus pneumoniae GA17545, a genome-scale metabolic model of Streptococcus pneumoniae GA17545, version 2.01. It holds 4 reactions and 6 genes.

1. acetolactate decarboxylase (ACLDC), EC 4.1.1.5
   (S)-2-Acetolactate + H+ => (R)-Acetoin + CO2  (cytosol)
   Genes: CN08_RS09480

2. acetoin dehydrogenase complex (ACTNDH), EC 2.3.1.190
   (R)-Acetoin + CoA + NAD+ <=> Acetaldehyde + Acetyl-CoA + H+ + NADH  (cytosol)
   Genes: CN08_RS08430 and CN08_RS08445 and CN08_RS08435 and CN08_RS08440

3. R R butanediol dehydrogenase (BTDD_RR), EC 1.1.1.4
   R R 2 3 Butanediol + NAD+ <=> (R)-Acetoin + H+ + NADH  (cytosol)
   Genes: CN08_RS05125

4. (S,S)-Butane-2,3-diol:NAD+ oxidoreductase (SBTDOX), EC 1.1.1.76
   (S,S)-2,3-Butanediol + NAD+ <=> (S)-Acetoin + H+ + NADH  (cytosol)
   Genes: CN08_RS05125

Genes: CN08_RS09480, CN08_RS08430, CN08_RS08445, CN08_RS08435, CN08_RS08440, CN08_RS05125